Latilactobacillus_curvatus_ELA204098_testmultiplegenomes (TheMEMOLab/SalmonMicrobialGenomeAtlas_SMGA): Terpenoid backbone biosynthesis
Organism: Latilactobacillus curvatus
7 reactions and 4 genes.

1. 4-(cytidine 5-diphospho)-2-C-methyl-D-erythritol kinase, EC 2.7.1.148
   4-(cytidine 5-diphospho)-2-C-methyl-D-erythritol + ATP => 2-phospho-4-(cytidine 5-diphospho)-2-C-methyl-D-erythritol + ADP + H+  (cytosol)
   Genes: Latilactobacillus_curvatus_ELA204098__testmultiplegenomes.RAST.CDS.922

2. geranylgeranyltranstransferase, EC 2.5.1.81
   2-trans,6-trans,10-trans-geranylgeranyl diphosphate(3-) + Isopentenyl diphosphate => all-trans-Pentaprenyl diphosphate + Diphosphate  (cytosol)
   Genes: Latilactobacillus_curvatus_ELA204098__testmultiplegenomes.RAST.CDS.980 or (Latilactobacillus_curvatus_ELA204098__testmultiplegenomes.RAST.CDS.2 or Latilactobacillus_curvatus_ELA204098__testmultiplegenomes.RAST.CDS.981)

3. trans-pentaprenyltranstransferase, EC 2.5.1.-
   Isopentenyl diphosphate + all-trans-Pentaprenyl diphosphate => all-trans-Hexaprenyl diphosphate + Diphosphate  (cytosol)
   Genes: Latilactobacillus_curvatus_ELA204098__testmultiplegenomes.RAST.CDS.980 or (Latilactobacillus_curvatus_ELA204098__testmultiplegenomes.RAST.CDS.2 or Latilactobacillus_curvatus_ELA204098__testmultiplegenomes.RAST.CDS.981)

4. trans-hexaprenyltranstransferase, EC 2.5.1.-
   all-trans-Hexaprenyl diphosphate + Isopentenyl diphosphate => all-trans-Heptaprenyl diphosphate + Diphosphate  (cytosol)
   Genes: Latilactobacillus_curvatus_ELA204098__testmultiplegenomes.RAST.CDS.980 and (Latilactobacillus_curvatus_ELA204098__testmultiplegenomes.RAST.CDS.981 or Latilactobacillus_curvatus_ELA204098__testmultiplegenomes.RAST.CDS.2)

5. all-trans-Heptaprenyltransferase
   all-trans-Heptaprenyl diphosphate + Isopentenyl diphosphate => all-trans-Octaprenyl diphosphate + Diphosphate  (cytosol)

6. di-trans,poly-cis-Decaprenyl-diphosphate:isopentenyl-diphosphate
   7 Isopentenyl diphosphate + trans,trans,cis-Geranylgeranyl diphosphate => 7 Diphosphate + Undecaprenyl diphosphate  (cytosol)

7. prenyl transferase
   Farnesyl diphosphate + 4 Isopentenyl diphosphate => all-trans-Heptaprenyl diphosphate + 4 Diphosphate  (cytosol)
   Genes: Latilactobacillus_curvatus_ELA204098__testmultiplegenomes.RAST.CDS.980 or (Latilactobacillus_curvatus_ELA204098__testmultiplegenomes.RAST.CDS.981 or Latilactobacillus_curvatus_ELA204098__testmultiplegenomes.RAST.CDS.2)

Genes: Latilactobacillus_curvatus_ELA204098__testmultiplegenomes.RAST.CDS.922, Latilactobacillus_curvatus_ELA204098__testmultiplegenomes.RAST.CDS.980, Latilactobacillus_curvatus_ELA204098__testmultiplegenomes.RAST.CDS.2, Latilactobacillus_curvatus_ELA204098__testmultiplegenomes.RAST.CDS.981